One subsystem of Path2Models BMID000000142321, a genome-scale metabolic model of Enterobacteriaceae bacterium (strain FGI 57): 3 reactions and 3 genes.
The model assigns no subsystems; reactions are grouped by the KEGG pathway of their KEGG reaction, so a group may be only a fragment of its pathway. Arrows are two-way because the pipeline did not curate directions.

- H2O + dopamine + dioxygen ⇌ 3,4-dihydroxyphenylacetaldehyde + NH4(+) + hydrogen peroxide in the intracellular. 4-(2-Aminoethyl)-1,2-benzenediol:oxygen oxidoreductase(deaminating)(flavin-containing) (EC 1.4.3.21, 1.4.3.4, 1.4.3.6, 1.4.9.2), encoded by D782_2334.
- H(+) + H2O + dioxygen + L-tyrosine zwitterion ⇌ H(+) + NH4(+) + 3-(4-hydroxyphenyl)pyruvate + hydrogen peroxide in the intracellular. L-Tyrosine:oxygen oxidoreductase (deaminating) (EC 1.4.3.2), encoded by D782_1605 or D782_4211.
- 2-oxoglutarate + L-tyrosine zwitterion ⇌ 3-(4-hydroxyphenyl)pyruvate + L-glutamate in the intracellular. L-tyrosine:2-oxoglutarate aminotransferase (EC 2.6.1.1, 2.6.1.5, 2.6.1.57, 2.6.1.9), encoded by D782_1605 or D782_4211.

Subsystem: Isoquinoline alkaloid biosynthesis